AGORA 1.03 Campylobacter jejuni jejuni ICDCCJ07004: Glycine, serine, alanine, and threonine metabolism
Organism: Campylobacter jejuni jejuni ICDCCJ07004
12 reactions and 13 genes.

1. L-2-amino-3-oxobutanoate decarboxylation (spontaneous), EC 1.1.1.381
   L-2-amino-3-oxobutanoic acid + H+ → ammonioacetone + CO2  (cytosol)

2. aspartate kinase, irreversible
   L-aspartate(1-) + ATP → 4-Phospho-L-aspartate + ADP  (cytosol)
   Genes: 6666666.58937.peg.142 or 6666666.58937.peg.632

3. aspartate-semialdehyde dehydrogenase, EC 1.2.1.11
   L-Aspartate 4-semialdehyde + NADP+ + phosphate ⇌ 4-Phospho-L-aspartate + H+ + NADPH  (cytosol)
   Genes: 6666666.58937.peg.1161

4. homoserine dehydrogenase (NADH)
   L-homoserine + NAD+ ⇌ L-Aspartate 4-semialdehyde + H+ + NADH  (cytosol)
   Genes: 1295400.3.peg.1540

5. homoserine dehydrogenase (NADPH), EC 1.1.1.3
   L-homoserine + NADP+ ⇌ L-Aspartate 4-semialdehyde + H+ + NADPH  (cytosol)
   Genes: 1295400.3.peg.1540

6. homoserine kinase, EC 2.7.1.39
   ATP + L-homoserine → ADP + H+ + O-phosphonato-L-homoserine(2-)  (cytosol)
   Genes: 6666666.58937.peg.190 or 1295400.3.peg.282

7. Threonine Synthase, EC 4.2.3.1
   H2O + O-phosphonato-L-homoserine(2-) → phosphate + L-threonine  (cytosol)
   Genes: 6666666.58937.peg.935

8. L-Threonine Deaminase, EC 4.3.1.19
   L-threonine → 2-Oxobutanoate + Ammonium  (cytosol)
   Genes: 6666666.58937.peg.949

9. 3-Phospho-D-glycerateNAD+ 2-oxidoreductase
   3-Phospho-D-glycerate + NAD+ ⇌ 3-phosphonatooxypyruvate(3-) + H+ + NADH  (cytosol)
   Genes: 6666666.58937.peg.1010 or 6666666.58937.peg.431

10. Phosphoserine Transaminase, EC 2.6.1.52
   3-phosphonatooxypyruvate(3-) + L-glutamate(1-) → 2-Oxoglutarate + O-Phospho-L-serine  (cytosol)
   Genes: 1295400.3.peg.1501

11. Phosphoserine Phosphatase (L-Serine), EC 3.1.3.3
   H2O + O-Phospho-L-serine → phosphate + L-serine  (cytosol)
   Genes: 6666666.58937.peg.338

12. Glycine Hydroxymethyltransferase, Reversible, EC 2.1.2.1
   L-serine + 5,6,7,8-Tetrahydrofolate ⇌ Glycine + H2O + 5,10-Methylenetetrahydrofolate  (cytosol)
   Genes: 6666666.58937.peg.460